One subsystem of AGORA2 Providencia alcalifaciens DSM 30120, a genome-scale metabolic model of Providencia alcalifaciens DSM 30120, version 2.01: 231 reactions and 28 genes (part 1 of 2).
Reactions are grouped by the subsystem they have in other AGORA2 strains.

1. 14-methyl-hexa-decanoyl-ACP[acyl-carrier-protein] transferase, EC 2.3.1.180
   14-methyl-hexa-decanoyl-ACP + CoA ⇌ acyl carrier protein + fa12coa,Anteiso-C17:0 CoA Anteisoheptadecanoyl-CoA  (cytoplasm)
   Genes: 520999.6.peg.3578
   MetaNetX MNXR53361

2. 2-methylbutanoyl-CoA[acyl-carrier-protein] transferase, EC 2.3.1.180
   2-methylbutanoyl-CoA(4-) + acyl carrier protein ⇌ 2-methylbutanoyl-ACP,2-methylbutyryl-ACP + CoA  (cytoplasm)
   Genes: 520999.6.peg.3578
   MetaNetX MNXR53357

3. 12-methyl-tetra-decanoyl-ACP[acyl-carrier-protein] transferase, EC 2.3.1.180
   12-methyl-tetra-decanoyl-ACP + CoA ⇌ acyl carrier protein + fa4coa,Anteiso-C15:0 CoA Anteisopentadecanoyl-CoA  (cytoplasm)
   Genes: 520999.6.peg.3578
   MetaNetX MNXR53360

4. 2-methylpropionyl-CoA[acyl-carrier-protein] transferase, EC 2.3.1.180
   acyl carrier protein + isobutyryl-CoA(4-) ⇌ 2-methylpropionyl-ACP,isobutyryl-ACP + CoA  (cytoplasm)
   Genes: 520999.6.peg.3578
   MetaNetX MNXR53359

5. 14-methyl-pentadecanoyl-ACP[acyl-carrier-protein] transferase, EC 2.3.1.180
   14-methyl-pentadecanoyl-ACP + CoA ⇌ acyl carrier protein + fa6coa,Iso-C16:0 CoA Isohexadecanoyl-CoA  (cytoplasm)
   Genes: 520999.6.peg.3578
   MetaNetX MNXR53365

6. 15-methyl-hexa-decanoyl-ACP[acyl-carrier-protein] transferase, EC 2.3.1.180
   15-methyl-hexa-decanoyl-ACP + CoA ⇌ acyl carrier protein + fa11coa, Iso-C17:0 CoA Isoheptadecanoyl-CoA  (cytoplasm)
   Genes: 520999.6.peg.3578
   MetaNetX MNXR53363

7. 13-methyl-tetra-decanoyl-ACP[acyl-carrier-protein] transferase, EC 2.3.1.180
   13-methyl-tetra-decanoyl-ACP + CoA ⇌ acyl carrier protein + fa3coa,Iso-C15:0 CoA Isopentadecanoyl-CoA  (cytoplasm)
   Genes: 520999.6.peg.3578
   MetaNetX MNXR53362

8. 12-methyl-tridecanoyl-ACP[acyl-carrier-protein] transferase, EC 2.3.1.180
   12-methyl-tridecanoyl-ACP + CoA ⇌ acyl carrier protein + fa1coa,Iso-C14:0 CoA Isotetradecanoyl-CoA  (cytoplasm)
   Genes: 520999.6.peg.3578
   MetaNetX MNXR53364

9. 3-methylbutanoyl-CoA[acyl-carrier-protein] transferase, EC 2.3.1.180
   acyl carrier protein + Isovaleryl-CoA ⇌ 3-methylbutanoyl-ACP,isovaleryl-ACP + CoA  (cytoplasm)
   Genes: 520999.6.peg.3578
   MetaNetX MNXR53358

10. hexadecanoyl-ACP[acyl-carrier-protein] transferase, EC 2.3.1.180
   CoA + Palmitoyl-ACP (n-C16:0ACP) ⇌ acyl carrier protein + Palmitoyl-CoA (n-C16:0CoA)  (cytoplasm)
   Genes: 520999.6.peg.3578
   MetaNetX MNXR78083

11. stearyl-ACP[acyl-carrier-protein] transferase, EC 2.3.1.180
   CoA + Octadecanoyl-ACP (n-C18:0ACP) ⇌ acyl carrier protein + Stearoyl-CoA (n-C18:0CoA)  (cytoplasm)
   Genes: 520999.6.peg.3578
   MetaNetX MNXR53368

12. tetradecanoyl-ACP[acyl-carrier-protein] transferase, EC 2.3.1.180
   CoA + Myristoyl-ACP (n-C14:0ACP) ⇌ acyl carrier protein + Tetradecanoyl-CoA (n-C14:0CoA)  (cytoplasm)
   Genes: 520999.6.peg.3578
   MetaNetX MNXR53366

13. myristoyl-1-acylglycerol-3-phosphate O-acyltransferase, EC 2.3.1.51
   1-tetradecanoyl-sn-glycerol 3-phosphate + Tetradecanoyl-CoA (n-C14:0CoA) → CoA + 1,2-ditetradecanoyl-sn-glycerol 3-phosphate  (cytoplasm)
   Genes: 520999.6.peg.2052 or 520999.6.peg.3316
   MetaNetX MNXR94333

14. CDP-diacylglycerol synthetase (n-C14:0), EC 2.7.7.41
   CTP + H+ + 1,2-ditetradecanoyl-sn-glycerol 3-phosphate → CDP-1,2-ditetradecanoylglycerol + Diphosphate  (cytoplasm)
   Genes: 520999.6.peg.1304 or 520999.6.peg.3315
   MetaNetX MNXR82152

15. CDP-Diacylglycerol pyrophostatase (n-C14:0), EC 3.6.1.26
   CDP-1,2-ditetradecanoylglycerol + H2O → CMP + 2 H+ + 1,2-ditetradecanoyl-sn-glycerol 3-phosphate  (cytoplasm)
   Genes: 520999.6.peg.923
   MetaNetX MNXR81884

16. Phospholipase A1 (phosphatidate, n-C14:0), EC 3.1.1.32
   H2O + 1,2-ditetradecanoyl-sn-glycerol 3-phosphate → 2-tetradecanoyl-sn-glycerol 3-phosphate + tetradecanoate (n-C14:0)  (cytoplasm)
   Genes: 520999.6.peg.1102
   MetaNetX MNXR83914

17. Lysophospholipase L2 (2-acylglycerophosphotidate, n-C14:0), EC 3.1.1.5
   2-tetradecanoyl-sn-glycerol 3-phosphate + H2O → Glycerol 3-phosphate + 2 H+ + tetradecanoate (n-C14:0)  (cytoplasm)
   Genes: 520999.6.peg.1100
   MetaNetX MNXR69348

18. glycerol-3-phosphate acyltransferase (C12:0), EC 2.3.1.15
   Dodecanoyl-ACP (n-C12:0ACP) + Glycerol 3-phosphate → 1-acyl-sn-glycerol 3-phosphate(2-) + acyl carrier protein  (cytoplasm)
   Genes: 520999.6.peg.1467 or (520999.6.peg.2034 and 520999.6.peg.3576)
   MetaNetX MNXR55513

19. 1-tetradecanoyl-sn-glycerol 3-phosphate O-acyltransferase (n-C12:0), EC 2.3.1.51
   1-acyl-sn-glycerol 3-phosphate(2-) + Dodecanoyl-ACP (n-C12:0ACP) → acyl carrier protein + 1,2-didodecanoyl-sn-glycerol 3-phosphate  (cytoplasm)
   Genes: 520999.6.peg.2052 or 520999.6.peg.3316
   MetaNetX MNXR68311

20. CDP-diacylglycerol synthetase (n-C12:0), EC 2.7.7.41
   CTP + H+ + 1,2-didodecanoyl-sn-glycerol 3-phosphate → CDP-1,2-didodecanoylglycerol + Diphosphate  (cytoplasm)
   Genes: 520999.6.peg.1304 or 520999.6.peg.3315
   MetaNetX MNXR68647

21. CDP-Diacylglycerol pyrophostatase (n-C12:0), EC 3.6.1.26
   CDP-1,2-didodecanoylglycerol + H2O → CMP + 2 H+ + 1,2-didodecanoyl-sn-glycerol 3-phosphate  (cytoplasm)
   Genes: 520999.6.peg.923
   MetaNetX MNXR68488

22. Phospholipase A1 (phosphatidate, n-C12:0), EC 3.1.1.32
   H2O + 1,2-didodecanoyl-sn-glycerol 3-phosphate → 2-dodecanoyl-sn-glycerol 3-phosphate + laurate  (cytoplasm)
   Genes: 520999.6.peg.1102
   MetaNetX MNXR69721

23. Lysophospholipase L2 (2-acylglycerophosphotidate, n-C12:0), EC 3.1.1.5
   2-dodecanoyl-sn-glycerol 3-phosphate + H2O → laurate + Glycerol 3-phosphate + 2 H+  (cytoplasm)
   Genes: 520999.6.peg.1100
   MetaNetX MNXR69347

24. glycerol-3-phosphate acyltransferase (C14:0), EC 2.3.1.15
   Glycerol 3-phosphate + Myristoyl-ACP (n-C14:0ACP) → 1-tetradecanoyl-sn-glycerol 3-phosphate + acyl carrier protein  (cytoplasm)
   Genes: 520999.6.peg.1467 or (520999.6.peg.2034 and 520999.6.peg.3576)
   MetaNetX MNXR69065

25. 1-tetradecanoyl-sn-glycerol 3-phosphate O-acyltransferase (n-C14:0), EC 2.3.1.51
   1-tetradecanoyl-sn-glycerol 3-phosphate + Myristoyl-ACP (n-C14:0ACP) → acyl carrier protein + 1,2-ditetradecanoyl-sn-glycerol 3-phosphate  (cytoplasm)
   Genes: 520999.6.peg.2052 or 520999.6.peg.3316
   MetaNetX MNXR81582

26. Phospholipase A2 (phosphatidate, n-C14:0), EC 3.1.1.4
   H2O + 1,2-ditetradecanoyl-sn-glycerol 3-phosphate → 1-tetradecanoyl-sn-glycerol 3-phosphate + H+ + tetradecanoate (n-C14:0)  (cytoplasm)
   Genes: 520999.6.peg.1102
   MetaNetX MNXR83922

27. Lysophospholipase L1 (2-acylglycerophosphotidate, n-C14:0), EC 3.1.1.5
   1-tetradecanoyl-sn-glycerol 3-phosphate + H2O → Glycerol 3-phosphate + H+ + tetradecanoate (n-C14:0)  (cytoplasm)
   Genes: 520999.6.peg.1100
   MetaNetX MNXR3270

28. glycerol-3-phosphate acyltransferase (C14:1), EC 2.3.1.15
   Glycerol 3-phosphate + cis-tetradec-7-enoyl-[acyl-carrier protein] (n-C14:1) → 1-tetradec-7-enoyl-sn-glycerol 3-phosphate + acyl carrier protein  (cytoplasm)
   Genes: 520999.6.peg.1467 or (520999.6.peg.2034 and 520999.6.peg.3576)
   MetaNetX MNXR69066

29. 1-tetradec-7-enoyl-sn-glycerol 3-phosphate O-acyltransferase (n-C14:1), EC 2.3.1.51
   1-tetradec-7-enoyl-sn-glycerol 3-phosphate + cis-tetradec-7-enoyl-[acyl-carrier protein] (n-C14:1) → acyl carrier protein + 1,2-ditetradec-7-enoyl-sn-glycerol 3-phosphate  (cytoplasm)
   Genes: 520999.6.peg.2052 or 520999.6.peg.3316
   MetaNetX MNXR68313

30. CDP-diacylglycerol synthetase (n-C14:1), EC 2.7.7.41
   CTP + H+ + 1,2-ditetradec-7-enoyl-sn-glycerol 3-phosphate → CDP-1,2-ditetradec-7-enoylglycerol + Diphosphate  (cytoplasm)
   Genes: 520999.6.peg.1304 or 520999.6.peg.3315
   MetaNetX MNXR68649

31. CDP-Diacylglycerol pyrophostatase (n-C14:1), EC 3.6.1.26
   CDP-1,2-ditetradec-7-enoylglycerol + H2O → CMP + 2 H+ + 1,2-ditetradec-7-enoyl-sn-glycerol 3-phosphate  (cytoplasm)
   Genes: 520999.6.peg.923
   MetaNetX MNXR68490

32. Phospholipase A1 (phosphatidate, n-C14:1), EC 3.1.1.32
   H2O + 1,2-ditetradec-7-enoyl-sn-glycerol 3-phosphate → 2-tetradec-7-enoyl-sn-glycerol 3-phosphate + tetradecenoate (n-C14:1)  (cytoplasm)
   Genes: 520999.6.peg.1102
   MetaNetX MNXR69723

33. Lysophospholipase L2 (2-acylglycerophosphotidate, n-C14:1), EC 3.1.1.5
   2-tetradec-7-enoyl-sn-glycerol 3-phosphate + H2O → Glycerol 3-phosphate + 2 H+ + tetradecenoate (n-C14:1)  (cytoplasm)
   Genes: 520999.6.peg.1100
   MetaNetX MNXR69349

34. glycerol-3-phosphate acyltransferase (C16:0), EC 2.3.1.15
   Glycerol 3-phosphate + Palmitoyl-ACP (n-C16:0ACP) → 1-hexadecanoyl-sn-glycerol 3-phosphate + acyl carrier protein  (cytoplasm)
   Genes: 520999.6.peg.1467 or (520999.6.peg.2034 and 520999.6.peg.3576)
   MetaNetX MNXR69067

35. palmitoyl-1-acylglycerol-3-phosphate O-acyltransferase, EC 2.3.1.51
   1-hexadecanoyl-sn-glycerol 3-phosphate + Palmitoyl-CoA (n-C16:0CoA) → CoA + 1,2-dihexadecanoyl-sn-glycerol 3-phosphate  (cytoplasm)
   Genes: 520999.6.peg.2052 or 520999.6.peg.3316
   MetaNetX MNXR94332

36. CDP-diacylglycerol synthetase (n-C16:0), EC 2.7.7.41
   CTP + H+ + 1,2-dihexadecanoyl-sn-glycerol 3-phosphate → CDP-1,2-dihexadecanoylglycerol + Diphosphate  (cytoplasm)
   Genes: 520999.6.peg.1304 or 520999.6.peg.3315
   MetaNetX MNXR82153

37. CDP-Diacylglycerol pyrophostatase (n-C16:0), EC 3.6.1.26
   CDP-1,2-dihexadecanoylglycerol + H2O → CMP + 2 H+ + 1,2-dihexadecanoyl-sn-glycerol 3-phosphate  (cytoplasm)
   Genes: 520999.6.peg.923
   MetaNetX MNXR81885

38. Phospholipase A1 (phosphatidate, n-C16:0), EC 3.1.1.32
   H2O + 1,2-dihexadecanoyl-sn-glycerol 3-phosphate → 2-hexadecanoyl-sn-glycerol 3-phosphate + Hexadecanoate (n-C16:0)  (cytoplasm)
   Genes: 520999.6.peg.1102
   MetaNetX MNXR83915

39. Lysophospholipase L2 (2-acylglycerophosphotidate, n-C16:0), EC 3.1.1.5
   2-hexadecanoyl-sn-glycerol 3-phosphate + H2O → Glycerol 3-phosphate + 2 H+ + Hexadecanoate (n-C16:0)  (cytoplasm)
   Genes: 520999.6.peg.1100
   MetaNetX MNXR83224

40. glycerol-3-phosphate acyltransferase (C16:1), EC 2.3.1.15
   Glycerol 3-phosphate + cis-hexadec-9-enoyl-[acyl-carrier protein] (n-C16:1) → 1-hexadec-9-enoyl-sn-glycerol 3-phosphate + acyl carrier protein  (cytoplasm)
   Genes: 520999.6.peg.1467 or (520999.6.peg.2034 and 520999.6.peg.3576)
   MetaNetX MNXR82925

41. 1-hexadec-7-enoyl-sn-glycerol 3-phosphate O-acyltransferase (n-C16:1), EC 2.3.1.51
   1-hexadec-9-enoyl-sn-glycerol 3-phosphate + cis-hexadec-9-enoyl-[acyl-carrier protein] (n-C16:1) → acyl carrier protein + 1,2-dihexadec-9-enoyl-sn-glycerol 3-phosphate  (cytoplasm)
   Genes: 520999.6.peg.2052 or 520999.6.peg.3316
   MetaNetX MNXR81585

42. CDP-diacylglycerol synthetase (n-C16:1), EC 2.7.7.41
   CTP + H+ + 1,2-dihexadec-9-enoyl-sn-glycerol 3-phosphate → CDP-1,2-dihexadec-9-enoylglycerol + Diphosphate  (cytoplasm)
   Genes: 520999.6.peg.1304 or 520999.6.peg.3315
   MetaNetX MNXR68652

43. CDP-Diacylglycerol pyrophostatase (n-C16:1), EC 3.6.1.26
   CDP-1,2-dihexadec-9-enoylglycerol + H2O → CMP + 2 H+ + 1,2-dihexadec-9-enoyl-sn-glycerol 3-phosphate  (cytoplasm)
   Genes: 520999.6.peg.923
   MetaNetX MNXR68493

44. Phospholipase A1 (phosphatidate, n-C16:1), EC 3.1.1.32
   H2O + 1,2-dihexadec-9-enoyl-sn-glycerol 3-phosphate → 2-hexadec-9-enoyl-sn-glycerol 3-phosphate + Hexadecenoate (n-C16:1)  (cytoplasm)
   Genes: 520999.6.peg.1102
   MetaNetX MNXR80400

45. Lysophospholipase L2 (2-acylglycerophosphotidate, n-C16:1), EC 3.1.1.5
   2-hexadec-9-enoyl-sn-glycerol 3-phosphate + H2O → Glycerol 3-phosphate + 2 H+ + Hexadecenoate (n-C16:1)  (cytoplasm)
   Genes: 520999.6.peg.1100
   MetaNetX MNXR80385

46. glycerol-3-phosphate acyltransferase (C18:0), EC 2.3.1.15
   Glycerol 3-phosphate + Octadecanoyl-ACP (n-C18:0ACP) → 1-octadecanoyl-sn-glycerol 3-phosphate + acyl carrier protein  (cytoplasm)
   Genes: 520999.6.peg.1467 or (520999.6.peg.2034 and 520999.6.peg.3576)
   MetaNetX MNXR82926

47. stearoyl-1-acylglycerol-3-phosphate O-acyltransferase, EC 2.3.1.51
   1-octadecanoyl-sn-glycerol 3-phosphate + Stearoyl-CoA (n-C18:0CoA) → CoA + 1,2-dioctadecanoyl-sn-glycerol 3-phosphate  (cytoplasm)
   Genes: 520999.6.peg.2052 or 520999.6.peg.3316
   MetaNetX MNXR94334

48. CDP-diacylglycerol synthetase (n-C18:0), EC 2.7.7.41
   CTP + H+ + 1,2-dioctadecanoyl-sn-glycerol 3-phosphate → CDP-1,2-dioctadecanoylglycerol + Diphosphate  (cytoplasm)
   Genes: 520999.6.peg.1304 or 520999.6.peg.3315
   MetaNetX MNXR82154

49. CDP-Diacylglycerol pyrophostatase (n-C18:0), EC 3.6.1.26
   CDP-1,2-dioctadecanoylglycerol + H2O → CMP + 2 H+ + 1,2-dioctadecanoyl-sn-glycerol 3-phosphate  (cytoplasm)
   Genes: 520999.6.peg.923
   MetaNetX MNXR81886

50. Phospholipase A1 (phosphatidate, n-C18:0), EC 3.1.1.32
   H2O + 1,2-dioctadecanoyl-sn-glycerol 3-phosphate → 2-octadecanoyl-sn-glycerol 3-phosphate + octadecanoate (n-C18:0)  (cytoplasm)
   Genes: 520999.6.peg.1102
   MetaNetX MNXR83916

51. Lysophospholipase L2 (2-acylglycerophosphotidate, n-C18:0), EC 3.1.1.5
   2-octadecanoyl-sn-glycerol 3-phosphate + H2O → Glycerol 3-phosphate + 2 H+ + octadecanoate (n-C18:0)  (cytoplasm)
   Genes: 520999.6.peg.1100
   MetaNetX MNXR83225

52. glycerol-3-phosphate acyltransferase (C18:1), EC 2.3.1.15
   Glycerol 3-phosphate + cis-octadec-11-enoyl-[acyl-carrier protein] (n-C18:1) → 1-octadec-11-enoyl-sn-glycerol 3-phosphate + acyl carrier protein  (cytoplasm)
   Genes: 520999.6.peg.1467 or (520999.6.peg.2034 and 520999.6.peg.3576)
   MetaNetX MNXR82928

53. 1-octadec-7-enoyl-sn-glycerol 3-phosphate O-acyltransferase (n-C18:1), EC 2.3.1.51
   1-octadec-11-enoyl-sn-glycerol 3-phosphate + cis-octadec-11-enoyl-[acyl-carrier protein] (n-C18:1) → acyl carrier protein + 1,2-dioctadec-11-enoyl-sn-glycerol 3-phosphate  (cytoplasm)
   Genes: 520999.6.peg.2052 or 520999.6.peg.3316
   MetaNetX MNXR81588

54. CDP-diacylglycerol synthetase (n-C18:1), EC 2.7.7.41
   CTP + H+ + 1,2-dioctadec-11-enoyl-sn-glycerol 3-phosphate → CDP-1,2-dioctadec-11-enoylglycerol + Diphosphate  (cytoplasm)
   Genes: 520999.6.peg.1304 or 520999.6.peg.3315
   MetaNetX MNXR68654

55. CDP-Diacylglycerol pyrophostatase (n-C18:1), EC 3.6.1.26
   CDP-1,2-dioctadec-11-enoylglycerol + H2O → CMP + 2 H+ + 1,2-dioctadec-11-enoyl-sn-glycerol 3-phosphate  (cytoplasm)
   Genes: 520999.6.peg.923
   MetaNetX MNXR68495

56. Phospholipase A1 (phosphatidate, n-C18:1), EC 3.1.1.32
   H2O + 1,2-dioctadec-11-enoyl-sn-glycerol 3-phosphate → 2-octadec-11-enoyl-sn-glycerol 3-phosphate + octadecenoate (n-C18:1)  (cytoplasm)
   Genes: 520999.6.peg.1102
   MetaNetX MNXR69727

57. Lysophospholipase L2 (2-acylglycerophosphotidate, n-C18:1), EC 3.1.1.5
   2-octadec-11-enoyl-sn-glycerol 3-phosphate + H2O → Glycerol 3-phosphate + 2 H+ + octadecenoate (n-C18:1)  (cytoplasm)
   Genes: 520999.6.peg.1100
   MetaNetX MNXR69352

58. anteisopentadecanoyl-glycerol-3-phosphate O-acyltransferase, EC 2.3.1.15
   fa4coa,Anteiso-C15:0 CoA Anteisopentadecanoyl-CoA + Glycerol 3-phosphate + H+ → 1-anteisopentadecanoyl-sn-glycerol 3-phosphate (12-methyl-tetradecanoyl, anteiso-C15) + CoA  (cytoplasm)
   Genes: 520999.6.peg.1467 or (520999.6.peg.2034 and 520999.6.peg.3576)
   MetaNetX MNXR28666

59. anteisopentadecanoyl-1-acylglycerol-3-phosphate O-acyltransferase, EC 2.3.1.51
   1-anteisopentadecanoyl-sn-glycerol 3-phosphate (12-methyl-tetradecanoyl, anteiso-C15) + fa4coa,Anteiso-C15:0 CoA Anteisopentadecanoyl-CoA → CoA + H+ + 1,2-dianteisopentadecanoyl-sn-glycerol 3-phosphate (12-methyl-tetradecanoyl, anteiso-C15)  (cytoplasm)
   Genes: 520999.6.peg.2052 or 520999.6.peg.3316
   MetaNetX MNXR28675

60. anteisopentadecanoyl-phosphatidate cytidylyltransferase, EC 2.7.7.41
   CTP + H+ + 1,2-dianteisopentadecanoyl-sn-glycerol 3-phosphate (12-methyl-tetradecanoyl, anteiso-C15) → CDP-1,2-dianteisopentadecanoylglycerol (12-methyl-tetradecanoyl, anteiso-C15) + Diphosphate  (cytoplasm)
   Genes: 520999.6.peg.1304 or 520999.6.peg.3315
   MetaNetX MNXR80505

61. anteisopentadecanoyl-CDPdiacylglycerolsn-glycerol-3-phosphate 3-phosphatidyltransferase, EC 2.7.8.5
   CDP-1,2-dianteisopentadecanoylglycerol (12-methyl-tetradecanoyl, anteiso-C15) + Glycerol 3-phosphate → CMP + H+ + Phosphatidylglycerophosphate (12-methyl-tetradecanoyl, anteiso-C15)  (cytoplasm)
   Genes: 520999.6.peg.2791 or 520999.6.peg.575
   MetaNetX MNXR28720

62. anteisopentadecanoyl-Phosphatidylglycerophosphate phosphohydrolase, EC 3.1.3.27
   H2O + Phosphatidylglycerophosphate (12-methyl-tetradecanoyl, anteiso-C15) → Phosphatidylglycerol (12-methyl-tetradecanoyl, anteiso-C15) + phosphate  (cytoplasm)
   Genes: 520999.6.peg.197 or 520999.6.peg.2589
   MetaNetX MNXR28726

63. anteisopentadecanoyl-cardiolipin synthase, EC 2.7.8.-
   2 Phosphatidylglycerol (12-methyl-tetradecanoyl, anteiso-C15) ⇌ cardiolipin (12-methyl-tetradecanoyl, anteiso-C15) + Glycerol  (cytoplasm)
   Genes: 520999.6.peg.1611
   MetaNetX MNXR80560

64. myristoyl-cardiolipin synthase, EC 2.7.8.-
   2 Phosphatidylglycerol (ditetradecanoyl, n-C14:0) ⇌ cardiolipin (tetratetradecanoyl, n-C14:0) + Glycerol  (cytoplasm)
   Genes: 520999.6.peg.1611
   MetaNetX MNXR94338

65. palmitoyl-cardiolipin synthase, EC 2.7.8.-
   2 Phosphatidylglycerol (dihexadecanoyl, n-C16:0) ⇌ cardiolipin (tetrahexadecanoyl, n-C16:0) + Glycerol  (cytoplasm)
   Genes: 520999.6.peg.1611
   MetaNetX MNXR80553

66. stearoyl-cardiolipin synthase, EC 2.7.8.-
   2 Phosphatidylglycerol (dioctadecanoyl, n-C18:0) ⇌ cardiolipin (tetraoctadecanoyl, n-C18:0) + Glycerol  (cytoplasm)
   Genes: 520999.6.peg.1611
   MetaNetX MNXR80555

67. anteisoheptadecanoyl-cardiolipin synthase, EC 2.7.8.-
   2 Phosphatidylglycerol (14-methyl-hexadecanoyl, anteiso-C17) ⇌ cardiolipin (14-methyl-hexadecanoyl, anteiso-C17) + Glycerol  (cytoplasm)
   Genes: 520999.6.peg.1611
   MetaNetX MNXR80557

68. isotetradecanoyl-cardiolipin synthase, EC 2.7.8.-
   2 Phosphatidylglycerol (12-methyltridecanoyl, iso-C14) ⇌ cardiolipin (12-methyl-tridecanoyl, iso-C14) + Glycerol  (cytoplasm)
   Genes: 520999.6.peg.1611
   MetaNetX MNXR80558

69. isopentadecanoyl-cardiolipin synthase, EC 2.7.8.-
   2 Phosphatidylglycerol (13-methyltetradecanoyl, iso-C15) ⇌ cardiolipin (13-methyl-tetradecanoyl, iso-C15) + Glycerol  (cytoplasm)
   Genes: 520999.6.peg.1611
   MetaNetX MNXR80559

70. isohexadecanoyl-cardiolipin synthase, EC 2.7.8.-
   2 Phosphatidylglycerol (14-methylpentadecanoyl, iso-C16) ⇌ cardiolipin (14-methyl-pentadecanoyl, iso-C16) + Glycerol  (cytoplasm)
   Genes: 520999.6.peg.1611
   MetaNetX MNXR80561

71. isoheptadecanoyl-cardiolipin synthase, EC 2.7.8.-
   2 Phosphatidylglycerol (15-methyl-hexadecanoyl, iso-C17) ⇌ cardiolipin (15-methyl-hexadecanoyl, iso-C17) + Glycerol  (cytoplasm)
   Genes: 520999.6.peg.1611
   MetaNetX MNXR80556

72. Glycerol Kinase, EC 2.7.1.30
   ATP + Glycerol → ADP + Glycerol 3-phosphate + H+  (cytoplasm)
   Genes: 520999.6.peg.3305
   Rhea 21647; KEGG R00847; MetaNetX MNXR100348

73. anteisoheptadecanoyl-glycerol-3-phosphate O-acyltransferase, EC 2.3.1.15
   fa12coa,Anteiso-C17:0 CoA Anteisoheptadecanoyl-CoA + Glycerol 3-phosphate → 1-anteisoheptadecanoyl-sn-glycerol 3-phosphate (14-methyl-hexadecanoyl, anteiso-C17) + CoA  (cytoplasm)
   Genes: 520999.6.peg.1467 or (520999.6.peg.2034 and 520999.6.peg.3576)
   MetaNetX MNXR28663

74. anteisoheptadecanoyl-1-acylglycerol-3-phosphate O-acyltransferase, EC 2.3.1.51
   1-anteisoheptadecanoyl-sn-glycerol 3-phosphate (14-methyl-hexadecanoyl, anteiso-C17) + fa12coa,Anteiso-C17:0 CoA Anteisoheptadecanoyl-CoA → CoA + 1,2-dianteisoheptadecanoyl-sn-glycerol 3-phosphate (14-methyl-hexadecanoyl, anteiso-C17)  (cytoplasm)
   Genes: 520999.6.peg.2052 or 520999.6.peg.3316
   MetaNetX MNXR28671

75. anteisoheptadecanoyl-phosphatidate cytidylyltransferase, EC 2.7.7.41
   CTP + H+ + 1,2-dianteisoheptadecanoyl-sn-glycerol 3-phosphate (14-methyl-hexadecanoyl, anteiso-C17) → CDP-1,2-dianteisoheptadecanoylglycerol (14-methyl-hexadecanoyl, anteiso-C17) + Diphosphate  (cytoplasm)
   Genes: 520999.6.peg.1304 or 520999.6.peg.3315
   MetaNetX MNXR80502

76. anteisoheptadecanoyl-CDPdiacylglycerolsn-glycerol-3-phosphate 3-phosphatidyltransferase, EC 2.7.8.5
   CDP-1,2-dianteisoheptadecanoylglycerol (14-methyl-hexadecanoyl, anteiso-C17) + Glycerol 3-phosphate → CMP + H+ + Phosphatidylglycerophosphate (14-methyl-hexadecanoyl, anteiso-C17)  (cytoplasm)
   Genes: 520999.6.peg.2791 or 520999.6.peg.575
   MetaNetX MNXR28717

77. anteisoheptadecanoyl-Phosphatidylglycerophosphate phosphohydrolase, EC 3.1.3.27
   H2O + Phosphatidylglycerophosphate (14-methyl-hexadecanoyl, anteiso-C17) → Phosphatidylglycerol (14-methyl-hexadecanoyl, anteiso-C17) + phosphate  (cytoplasm)
   Genes: 520999.6.peg.197 or 520999.6.peg.2589
   MetaNetX MNXR28723

78. anteisoheptadecanoyl-CDPdiacylglycerol-serine O-phosphatidyltransferase, EC 2.7.8.8
   CDP-1,2-dianteisoheptadecanoylglycerol (14-methyl-hexadecanoyl, anteiso-C17) + L-serine → CMP + H+ + Phosphatidylserine (14-methyl-hexadecanoyl, anteiso-C17)  (cytoplasm)
   Genes: 520999.6.peg.3681
   MetaNetX MNXR28684

79. anteisoheptadecanoyl-phosphatidylserine decarboxylase, EC 4.1.1.65
   H+ + Phosphatidylserine (14-methyl-hexadecanoyl, anteiso-C17) → CO2 + Phosphatidylethanolamine (14-methyl-hexadecanoyl, anteiso-C17)  (cytoplasm)
   Genes: 520999.6.peg.1095
   MetaNetX MNXR28690

80. isotetradecanoyl-glycerol-3-phosphate O-acyltransferase, EC 2.3.1.15
   Glycerol 3-phosphate + H+ + fa1coa,Iso-C14:0 CoA Isotetradecanoyl-CoA → 1-isotetradecanoyl-sn-glycerol 3-phosphate (12-methyl-tridecanoyl, iso-C14) + CoA  (cytoplasm)
   Genes: 520999.6.peg.1467 or (520999.6.peg.2034 and 520999.6.peg.3576)
   MetaNetX MNXR28664

81. isotetradecanoyl-1-acylglycerol-3-phosphate O-acyltransferase, EC 2.3.1.51
   1-isotetradecanoyl-sn-glycerol 3-phosphate (12-methyl-tridecanoyl, iso-C14) + fa1coa,Iso-C14:0 CoA Isotetradecanoyl-CoA → CoA + H+ + 1,2-diisotetradecanoyl-sn-glycerol 3-phosphate (12-methyl-tridecanoyl, iso-C14)  (cytoplasm)
   Genes: 520999.6.peg.2052 or 520999.6.peg.3316
   MetaNetX MNXR28673

82. isotetradecanoyl-phosphatidate cytidylyltransferase, EC 2.7.7.41
   CTP + H+ + 1,2-diisotetradecanoyl-sn-glycerol 3-phosphate (12-methyl-tridecanoyl, iso-C14) → CDP-1,2-diisotetradecanoylglycerol (12-methyl-tridecanoyl, iso-C14) + Diphosphate  (cytoplasm)
   Genes: 520999.6.peg.1304 or 520999.6.peg.3315
   MetaNetX MNXR80503

83. isotetradecanoyl-CDPdiacylglycerolsn-glycerol-3-phosphate 3-phosphatidyltransferase, EC 2.7.8.5
   CDP-1,2-diisotetradecanoylglycerol (12-methyl-tridecanoyl, iso-C14) + Glycerol 3-phosphate → CMP + H+ + Phosphatidylglycerophosphate (12-methyltridecanoyl, iso-C14)  (cytoplasm)
   Genes: 520999.6.peg.2791 or 520999.6.peg.575
   MetaNetX MNXR28718

84. isotetradecanoyl-Phosphatidylglycerophosphate phosphohydrolase, EC 3.1.3.27
   H2O + Phosphatidylglycerophosphate (12-methyltridecanoyl, iso-C14) → Phosphatidylglycerol (12-methyltridecanoyl, iso-C14) + phosphate  (cytoplasm)
   Genes: 520999.6.peg.197 or 520999.6.peg.2589
   MetaNetX MNXR28724

85. isotetradecanoyl-CDPdiacylglycerol-serine O-phosphatidyltransferase, EC 2.7.8.8
   CDP-1,2-diisotetradecanoylglycerol (12-methyl-tridecanoyl, iso-C14) + L-serine → CMP + H+ + Phosphatidylserine (12-methyl-tridecanoyl, iso-C14)  (cytoplasm)
   Genes: 520999.6.peg.3681
   MetaNetX MNXR28685

86. isotetradecanoyl-phosphatidylserine decarboxylase, EC 4.1.1.65
   H+ + Phosphatidylserine (12-methyl-tridecanoyl, iso-C14) → CO2 + Phosphatidylethanolamine (12-methyl-tridecanoyl, iso-C14)  (cytoplasm)
   Genes: 520999.6.peg.1095
   MetaNetX MNXR28691

87. isopentadecanoyl-glycerol-3-phosphate O-acyltransferase, EC 2.3.1.15
   Glycerol 3-phosphate + H+ + fa3coa,Iso-C15:0 CoA Isopentadecanoyl-CoA → 1-isopentadecanoyl-sn-glycerol 3-phosphate (13-methyl-tetradecanoyl, iso-C15) + CoA  (cytoplasm)
   Genes: 520999.6.peg.1467 or (520999.6.peg.2034 and 520999.6.peg.3576)
   MetaNetX MNXR28665

88. isopentadecanoyl-1-acylglycerol-3-phosphate O-acyltransferase, EC 2.3.1.51
   1-isopentadecanoyl-sn-glycerol 3-phosphate (13-methyl-tetradecanoyl, iso-C15) + fa3coa,Iso-C15:0 CoA Isopentadecanoyl-CoA → CoA + H+ + 1,2-diisopentadecanoyl-sn-glycerol 3-phosphate (13-methyl-tetradecanoyl, iso-C15)  (cytoplasm)
   Genes: 520999.6.peg.2052 or 520999.6.peg.3316
   MetaNetX MNXR28674

89. isopentadecanoyl-phosphatidate cytidylyltransferase, EC 2.7.7.41
   CTP + H+ + 1,2-diisopentadecanoyl-sn-glycerol 3-phosphate (13-methyl-tetradecanoyl, iso-C15) → CDP-1,2-diisopentadecanoylglycerol (13-methyl-tetradecanoyl, iso-C15) + Diphosphate  (cytoplasm)
   Genes: 520999.6.peg.1304 or 520999.6.peg.3315
   MetaNetX MNXR80504

90. isopentadecanoyl-CDPdiacylglycerolsn-glycerol-3-phosphate 3-phosphatidyltransferase, EC 2.7.8.5
   CDP-1,2-diisopentadecanoylglycerol (13-methyl-tetradecanoyl, iso-C15) + Glycerol 3-phosphate → CMP + H+ + Phosphatidylglycerophosphate (13-methyltetradecanoyl, iso-C15)  (cytoplasm)
   Genes: 520999.6.peg.2791 or 520999.6.peg.575
   MetaNetX MNXR28719

91. isopentadecanoyl-Phosphatidylglycerophosphate phosphohydrolase, EC 3.1.3.27
   H2O + Phosphatidylglycerophosphate (13-methyltetradecanoyl, iso-C15) → Phosphatidylglycerol (13-methyltetradecanoyl, iso-C15) + phosphate  (cytoplasm)
   Genes: 520999.6.peg.197 or 520999.6.peg.2589
   MetaNetX MNXR28725

92. isopentadecanoyl-CDPdiacylglycerol-serine O-phosphatidyltransferase, EC 2.7.8.8
   CDP-1,2-diisopentadecanoylglycerol (13-methyl-tetradecanoyl, iso-C15) + L-serine → CMP + H+ + Phosphatidylserine (13-methyl-tetradecanoyl, iso-C15)  (cytoplasm)
   Genes: 520999.6.peg.3681
   MetaNetX MNXR28686

93. isopentadecanoyl-phosphatidylserine decarboxylase, EC 4.1.1.65
   H+ + Phosphatidylserine (13-methyl-tetradecanoyl, iso-C15) → CO2 + Phosphatidylethanolamine (13-methyl-tetradecanoyl, iso-C15)  (cytoplasm)
   Genes: 520999.6.peg.1095
   MetaNetX MNXR28692

94. isohexadecanoyl-glycerol-3-phosphate O-acyltransferase, EC 2.3.1.15
   Glycerol 3-phosphate + H+ + fa6coa,Iso-C16:0 CoA Isohexadecanoyl-CoA → 1-isohexadecanoyl-sn-glycerol 3-phosphate (14-methyl-pentadecanoyl, iso-C16) + CoA  (cytoplasm)
   Genes: 520999.6.peg.1467 or (520999.6.peg.2034 and 520999.6.peg.3576)
   MetaNetX MNXR28667

95. isohexadecanoyl-1-acylglycerol-3-phosphate O-acyltransferase, EC 2.3.1.51
   1-isohexadecanoyl-sn-glycerol 3-phosphate (14-methyl-pentadecanoyl, iso-C16) + fa6coa,Iso-C16:0 CoA Isohexadecanoyl-CoA → CoA + H+ + 1,2-diisohexadecanoyl-sn-glycerol 3-phosphate (14-methyl-pentadecanoyl, iso-C16)  (cytoplasm)
   Genes: 520999.6.peg.2052 or 520999.6.peg.3316
   MetaNetX MNXR28676

96. isohexadecanoyl-phosphatidate cytidylyltransferase, EC 2.7.7.41
   CTP + H+ + 1,2-diisohexadecanoyl-sn-glycerol 3-phosphate (14-methyl-pentadecanoyl, iso-C16) → CDP-1,2-diisohexadecanoylglycerol (14-methyl-pentadecanoyl, iso-C16) + Diphosphate  (cytoplasm)
   Genes: 520999.6.peg.1304 or 520999.6.peg.3315
   MetaNetX MNXR80506

97. isohexadecanoyl-CDPdiacylglycerolsn-glycerol-3-phosphate 3-phosphatidyltransferase, EC 2.7.8.5
   CDP-1,2-diisohexadecanoylglycerol (14-methyl-pentadecanoyl, iso-C16) + Glycerol 3-phosphate → CMP + H+ + Phosphatidylglycerophosphate (14-methylpentadecanoyl, iso-C16)  (cytoplasm)
   Genes: 520999.6.peg.2791 or 520999.6.peg.575
   MetaNetX MNXR28721

98. isohexadecanoyl-Phosphatidylglycerophosphate phosphohydrolase, EC 3.1.3.27
   H2O + Phosphatidylglycerophosphate (14-methylpentadecanoyl, iso-C16) → Phosphatidylglycerol (14-methylpentadecanoyl, iso-C16) + phosphate  (cytoplasm)
   Genes: 520999.6.peg.197 or 520999.6.peg.2589
   MetaNetX MNXR28727

99. isohexadecanoyl-CDPdiacylglycerol-serine O-phosphatidyltransferase, EC 2.7.8.8
   CDP-1,2-diisohexadecanoylglycerol (14-methyl-pentadecanoyl, iso-C16) + L-serine → CMP + H+ + Phosphatidylserine (14-methyl-pentadecanoyl, iso-C16)  (cytoplasm)
   Genes: 520999.6.peg.3681
   MetaNetX MNXR28688

100. isohexadecanoyl-phosphatidylserine decarboxylase, EC 4.1.1.65
   H+ + Phosphatidylserine (14-methyl-pentadecanoyl, iso-C16) → CO2 + Phosphatidylethanolamine (14-methyl-pentadecanoyl, iso-C16)  (cytoplasm)
   Genes: 520999.6.peg.1095
   MetaNetX MNXR28694

101. isoheptadecanoyl-glycerol-3-phosphate O-acyltransferase, EC 2.3.1.15
   Glycerol 3-phosphate + fa11coa, Iso-C17:0 CoA Isoheptadecanoyl-CoA → 1-isoheptadecanoyl-sn-glycerol 3-phosphate (15-methyl-hexadecanoyl, iso-C17) + CoA  (cytoplasm)
   Genes: 520999.6.peg.1467 or (520999.6.peg.2034 and 520999.6.peg.3576)
   MetaNetX MNXR28662

102. isoheptadecanoyl-1-acylglycerol-3-phosphate O-acyltransferase, EC 2.3.1.51
   1-isoheptadecanoyl-sn-glycerol 3-phosphate (15-methyl-hexadecanoyl, iso-C17) + fa11coa, Iso-C17:0 CoA Isoheptadecanoyl-CoA → CoA + 1,2-diisoheptadecanoyl-sn-glycerol 3-phosphate (15-methyl-hexadecanoyl, iso-C17)  (cytoplasm)
   Genes: 520999.6.peg.2052 or 520999.6.peg.3316
   MetaNetX MNXR28672

103. isoheptadecanoyl-phosphatidate cytidylyltransferase, EC 2.7.7.41
   CTP + H+ + 1,2-diisoheptadecanoyl-sn-glycerol 3-phosphate (15-methyl-hexadecanoyl, iso-C17) → CDP-1,2-diisoheptadecanoylglycerol (15-methyl-hexadecanoyl, iso-C17) + Diphosphate  (cytoplasm)
   Genes: 520999.6.peg.1304 or 520999.6.peg.3315
   MetaNetX MNXR80501

104. isoheptadecanoyl-CDPdiacylglycerolsn-glycerol-3-phosphate 3-phosphatidyltransferase, EC 2.7.8.5
   CDP-1,2-diisoheptadecanoylglycerol (15-methyl-hexadecanoyl, iso-C17) + Glycerol 3-phosphate → CMP + H+ + Phosphatidylglycerophosphate (15-methyl-hexadecanoyl, iso-C17)  (cytoplasm)
   Genes: 520999.6.peg.2791 or 520999.6.peg.575
   MetaNetX MNXR28716

105. isoheptadecanoyl-Phosphatidylglycerophosphate phosphohydrolase, EC 3.1.3.27
   H2O + Phosphatidylglycerophosphate (15-methyl-hexadecanoyl, iso-C17) → Phosphatidylglycerol (15-methyl-hexadecanoyl, iso-C17) + phosphate  (cytoplasm)
   Genes: 520999.6.peg.197 or 520999.6.peg.2589
   MetaNetX MNXR28722

106. isoheptadecanoyl-CDPdiacylglycerol-serine O-phosphatidyltransferase, EC 2.7.8.8
   CDP-1,2-diisoheptadecanoylglycerol (15-methyl-hexadecanoyl, iso-C17) + L-serine → CMP + H+ + Phosphatidylserine (15-methyl-hexadecanoyl, iso-C17)  (cytoplasm)
   Genes: 520999.6.peg.3681
   MetaNetX MNXR28683

107. isoheptadecanoyl-phosphatidylserine decarboxylase, EC 4.1.1.65
   H+ + Phosphatidylserine (15-methyl-hexadecanoyl, iso-C17) → CO2 + Phosphatidylethanolamine (15-methyl-hexadecanoyl, iso-C17)  (cytoplasm)
   Genes: 520999.6.peg.1095
   MetaNetX MNXR28689

108. Glycerol-3-Phosphate Dehydrogenase (NAD), EC 1.1.1.94
   Glycerol 3-phosphate + NAD+ ⇌ Dihydroxyacetone phosphate + H+ + NADH  (cytoplasm)
   Genes: 520999.6.peg.3338
   MetaNetX MNXR2438

109. Alkaline Phosphatase, EC 3.1.3.1
   Dihydroxyacetone phosphate + H2O → glycerone + phosphate  (cytoplasm)
   Genes: 520999.6.peg.99
   MetaNetX MNXR662

110. glycerol-3-phosphate dehydrogenase (NADP), EC 1.1.1.94
   Glycerol 3-phosphate + NADP+ → Dihydroxyacetone phosphate + H+ + NADPH  (cytoplasm)
   Genes: 520999.6.peg.3338
   Rhea 11099; KEGG R00844; MetaNetX MNXR99877

111. glycerol-3-phosphate dehydrogenase (ubiquinone-8), EC 1.1.99.5
   Glycerol 3-phosphate + Ubiquinone-8 → Dihydroxyacetone phosphate + Ubiquinol-8  (cytoplasm)
   Genes: (520999.6.peg.1877 and 520999.6.peg.1878) or 520999.6.peg.2494
   MetaNetX MNXR69074

112. glycerol-3-phosphate dehydrogenase (menaquinone-8), EC 1.1.99.5
   Glycerol 3-phosphate + Menaquinone 8 → Dihydroxyacetone phosphate + Menaquinol 8  (cytoplasm)
   Genes: (520999.6.peg.1877 and 520999.6.peg.1878) or 520999.6.peg.2494
   MetaNetX MNXR26706

Subsystem: Glycerophospholipid metabolism